One subsystem of AAA278O22 (joshamilton/Hamilton_acI_2017), a genome-scale metabolic model of an organism or community that the file does not name: 6 reactions and 6 genes.
The model file names no subsystems; reactions are grouped by the subsystem or pathway that their identifiers have in BiGG, VMH, KEGG or MetaCyc, so a group may be only a fragment of its pathway.

1. Chorismate hydroxymutase, EC 5.4.4.2, 5.4.99.6
   Chorismate ⇌ Isochorismate  (cytosol)
   Genes: AAA278O22_CDS_1963 or AAA278O22_CDS_1963

2. 2-succinyl-5-enolpyruvyl-6-hydroxy-3-cyclohexene-1-carboxylate, EC 2.2.1.9
   2-Oxoglutarate + Isochorismate → 2-Succinyl-5-enolpyruvyl-6-hydroxy-3-cyclohexene-1-carboxylate  (cytosol)
   Genes: AAA278O22_CDS_1964

3. L-Tyrosine:2-oxoglutarate aminotransferase, EC 2.6.1.1, 2.6.1.5, 2.6.1.57
   L-Tyrosine ⇌ p-hydroxyphenylpyruvate  (cytosol)
   Genes: AAA278O22_CDS_2304 and unknown gene

4. O-succinylbenzoate-CoA synthase, EC 4.2.1.113
   SHCHC → Succinylbenzoate  (cytosol)
   Genes: AAA278O22_CDS_1965

5. O-Succinylbenzoate:CoA ligase (AMP-forming), EC 6.2.1.26
   Succinylbenzoate → Succinylbenzoyl-CoA  (cytosol)
   Genes: AAA278O22_CDS_1967

6. rxn05024, EC 4.1.3.36
   Succinylbenzoyl-CoA → 1,4-Dihydroxy-2-naphthoyl-CoA  (cytosol)
   Genes: AAA278O22_CDS_1966

Subsystem: Ubiquinone and other terpenoid-quinone biosynthesis